metacyc_16_0_correct_with_REVERSE (sthiele/pyasp): S-methyl-5-thio-alpha-D-ribose 1-phosphate degradation I
Organism: an organism or community that the file does not name
4 reactions.
The model file names no subsystems; reactions are grouped by the subsystem or pathway that their identifiers have in BiGG, VMH, KEGG or MetaCyc, so a group may be only a fragment of its pathway.

1. S-Methyl-5-thio-D-ribulose-1-phosphate hydro-lyase (R145-RXN)
   5-(methylthio)-2,3-dioxopentyl phosphate: C6H9O6PS + H2O: H2O → 5-methylthioribulose-1-phosphate: C6H11O7PS  (CCO-CYTOSOL)

2. 2,3-diketo-5-methylthiopentyl-1-phosphate enolase (R82-RXN)
   5-(methylthio)-2,3-dioxopentyl phosphate: C6H9O6PS → H+: H + 2-hydroxy-5-(methylthio)-3-oxopent-1-enyl phosphate: C6H8O6PS  (CCO-CYTOSOL)

3. 2-hydroxy-3-keto-5-methylthiopentenyl-1-phosphate phophatase (R83-RXN)
   2-hydroxy-5-(methylthio)-3-oxopent-1-enyl phosphate: C6H8O6PS + H2O: H2O → 1,2-dihydroxy-5-(methylthio)pent-1-en-3-one: C6H9O3S + phosphate: HO4P  (CCO-CYTOSOL)

4. 1,2-dihydroxy-5-(methylthio)pent-1-en-3-one:oxygen oxidoreductase (R147-RXN)
   1,2-dihydroxy-5-(methylthio)pent-1-en-3-one: C6H9O3S + oxygen: O2 → H+: H + 2-oxo-4-methylthiobutanoate: C5H7O3S + formate: CHO2  (CCO-CYTOSOL)